Organism: Bos taurus
Category: Metabolic
Propagated by homology from PW042984

## Description
A triglyceride (TG, triacylglycerol, TAG, or triacylglyceride) is an ester derived from glycerol and three fatty acids. Triglycerides are the main constituents of body fat in humans and other animals, as well as vegetable fat. They are also present in the blood to enable the bidirectional transference of adipose fat and blood glucose from the liver, and are a major component of human skin oils. (Wikipedia) De novo biosynthesis of triglycerides is also known as the phosphatidic acid pathway, and it is mainly associated with the liver and adipose tissue. All membrane-localized enzymes are coloured dark green in the image. First, dihydroxyacetone phosphate (or glycerone phosphate) from glycolysis is used by the cytosolic enzyme glycerol-3-phosphate dehydrogenase [NAD(+)] to synthesize sn-glycerol 3-phosphate. Second, the mitochondrial outer membrane enzyme glycerol-3-phosphate acyltransferase esterifies an acyl-group to the sn-1 position of sn-glycerol 3-phosphate to form 1-acyl-sn-glycerol 3-phosphate (lysophosphatidic acid or LPA). The next three steps are localized to the endoplasmic reticulum membrane. The enzyme 1-acyl-sn-glycerol-3-phosphate acyltransferase converts LPA into phosphatidic acid (1,2-diacyl-sn-glycerol 3-phosphate) by esterifying an acyl-group to the sn-2 position of the glycerol backbone. Next, magnesium-dependent phosphatidate phosphatase catalyzes the conversion of phosphatidic acid into diacylglycerol. Last, the enzyme diacylglycerol O-acyltransferase synthesizes triacylglycerol from diacylglycerol and a fatty acyl-CoA.

## Reactions among these elements
1. Dihydroxyacetone phosphate + NADH => Glycerol 3-phosphate + NAD; catalysed by Glycerol-3-phosphate dehydrogenase [NAD(+)], cytoplasmic (GPD1)
2. Isodocosanoyl-CoA + Glycerol 3-phosphate => Coenzyme A + LysoPA(i-22:0/0:0); catalysed by Glycerol-3-phosphate acyltransferase (GNPAT)
3. LysoPA(i-22:0/0:0) + Anteisopentacosanoyl-CoA => Coenzyme A + PA(i-22:0/a-25:0); catalysed by 1-Acyl-sn-glycerol-3-phosphate acyltransferase
4. PA(i-22:0/a-25:0) + Water => DG(i-22:0/a-25:0/0:0) + Phosphate; catalysed by Phosphatidate phosphatase
5. DG(i-22:0/a-25:0/0:0) + Nonadecanoyl-CoA => TG(i-22:0/a-25:0/19:0) + Coenzyme A; catalysed by Diacylglycerol O-acyltransferase

## Proteins
Glycerol-3-phosphate dehydrogenase [NAD(+)], cytoplasmic (GPD1, Q5EA88)

## Metabolites
Anteisopentacosanoyl-CoA; Coenzyme A; DG(i-22:0/a-25:0/0:0); Dihydroxyacetone phosphate; Glycerol 3-phosphate; Hydrogen Ion; Isodocosanoyl-CoA; LysoPA(i-22:0/0:0); NAD; NADH; Nonadecanoyl-CoA; PA(i-22:0/a-25:0); Phosphate; TG(i-22:0/a-25:0/19:0); Water

Pathway: De Novo Triacylglycerol Biosynthesis TG(i-22:0/a-25:0/19:0) (PW167074)